AGORA2 Escherichia coli KTE51: Lysine metabolism
Organism: Escherichia coli KTE51
21 reactions and 22 genes.

reaction | equation | compartment | EC | gene rule | PMID
Lysine biosynthesis AAA pathway 2/AcetylCoA to Lysine | N2-Acetyl-L-aminoadipyl-delta-phosphate + NADPH → N2-Acetyl-L-aminoadipate semialdehyde + NADP+ + phosphate | cytosol | - | WP_000799956.1 or A1SA_RS19270 | -
N2-(D-1-carboxylethyl)-L-lysine:NADP+ oxidoreductase (L-lysine-forming) | H2O + Lysopine + NADP+ ⇌ H+ + L-lysine + NADPH + Pyruvate | cytosol | - | WP_001295331.1 or A1SA_RS12220 | -
Lysine 2,3-aminomutase (EC 5.4.3.2) | L-lysine ⇌ (3S)-3,6-Diaminohexanoate | cytosol | 5.4.3.2 | A1SA_RS15490 | -
lysine decarboxylase | H+ + L-lysine → 1,5-Diaminopentane + CO2 | cytosol | 4.1.1.18 | (WP_001295380.1 or WP_000978651.1) or A1SA_RS13255 | -
Cadaverine aminotranferase | 1,5-Diaminopentane + 2-Oxoglutarate → L-glutamate + H2O + H+ + Piperideine | cytosol | - | - | -
5-aminopentanoate:2-oxoglutarate aminotransferase | 5-Aminopentanoate + 2-Oxoglutarate ⇌ L-glutamate + 5-Oxopentanoate | cytosol | 2.6.1.48 | - | -
succinyldiaminopimelate transaminase | 2-Oxoglutarate + N-Succinyl-LL-2,6-diaminoheptanedioate ⇌ L-glutamate + N-Succinyl-2-L-amino-6-oxoheptanedioate | cytosol | 2.6.1.17 | 1182658.3.4463_8.peg | -
glutarate-semialdehyde:NAD+ oxidoreductase | H2O + NAD+ + 5-Oxopentanoate ⇌ Glutarate + 2 H+ + NADH | cytosol | 1.2.1.20 | - | -
glutaryl-CoA synthetase | ATP + CoA + Glutarate → ADP + glutaryl-CoA(5-) + phosphate | cytosol | 6.2.1.6 | - | -
Piperideine dehydrogenase | 2 H2O + NAD+ + Piperideine → 5-Aminopentanoate + H+ + NADH | cytosol | 1.5.1 | - | -
Lysine racemase | L-lysine ⇌ D-lysine | cytosol | - | A1SA_RS01370 or A1SA_RS17200 | -
D-2,6-Diaminohexanoic acid 5,6-aminomutase | D-lysine ⇌ 2,5-Diaminohexanoate | cytosol | - | WP_000045305.1 | -
4-hydroxy-tetrahydrodipicolinate synthase | L-Aspartate 4-semialdehyde + Pyruvate ⇌ 4-hydroxy-tetrahydrodipicolinate + H2O + H+ | cytosol | - | 1182658.3.3428.peg | -
4-hydroxy-tetrahydrodipicolinate reductase | 4-hydroxy-tetrahydrodipicolinate + H+ + NADH ⇌ H2O + NAD+ + 2,3,4,5-Tetrahydrodipicolinate | cytosol | - | 1182658.3.640.peg | -
tetrahydrodipicolinate succinylase | H2O + Succinyl-CoA + 2,3,4,5-Tetrahydrodipicolinate → CoA + N-Succinyl-2-L-amino-6-oxoheptanedioate | cytosol | 2.3.1.117 | 1182658.3.782.peg | -
N-acetyl-L,L-diaminopimelate deacetylase | H2O + N6-Acetyl-LL-2,6-diaminoheptanedioate ⇌ LL-2,6-Diaminoheptanedioate + Acetate | cytosol | 3.5.1.47 | 1182658.3.4949_17.peg | -
diaminopimelate epimerase | LL-2,6-Diaminoheptanedioate ⇌ meso-2,6-Diaminoheptanedioate | cytosol | 5.1.1.7 | WP_001160654.1 or A1SA_RS17370 | -
diaminopimelate decarboxylase | meso-2,6-Diaminoheptanedioate + H+ → CO2 + L-lysine | cytosol | 4.1.1.20 | 1182658.3.3113_21.peg or 1182658.3.4963_22.peg | -
HMR 6975 | S-Adenosyl-L-methionine + Peptidyl-L-lysine → Protein N6-Methyl-L-Lysine + S-Adenosyl-L-homocysteine | cytosol | 2.1.1.43 | A1SA_RS01945 | -
S-Adenosyl-L-Methionine:Cytochrome-C-L-Lysine N6-Methyltransferase | Protein N6-Methyl-L-Lysine + S-Adenosyl-L-methionine → Protein N6,N6-dimethyl-L-lysine + S-Adenosyl-L-homocysteine | cytosol | 2.1.1.43 | A1SA_RS01945 | -
succinyl-diaminopimelate desuccinylase | H2O + N-Succinyl-LL-2,6-diaminoheptanedioate → LL-2,6-Diaminoheptanedioate + Succinate | cytosol | 3.5.1.18 | 1182658.3.3421.peg | -

Genes: 1182658.3.640.peg, 1182658.3.3428.peg, WP_000799956.1, A1SA_RS19270, WP_001295331.1, A1SA_RS12220, WP_000045305.1, 1182658.3.4949_17.peg, 1182658.3.3113_21.peg, 1182658.3.4963_22.peg, WP_001160654.1, A1SA_RS17370, A1SA_RS01945, A1SA_RS15490, WP_001295380.1, WP_000978651.1, A1SA_RS13255, A1SA_RS01370, A1SA_RS17200, 1182658.3.3421.peg, 1182658.3.4463_8.peg, 1182658.3.782.peg